Phenylalanine metabolism in Bifidobacterium dentium ATCC 27678
Subsystem of 473819.7 (emmamglass/ProbioticsAndWomensHealth), a genome-scale metabolic model of Bifidobacterium dentium ATCC 27678. It holds 9 reactions and 18 genes.
The model file names no subsystems; reactions are grouped by the subsystem or pathway that their identifiers have in BiGG, VMH, KEGG or MetaCyc, so a group may be only a fragment of its pathway.
Gene identifiers with a prefix, such as tba:TERMP_01282, appear to be sequence matches in KEGG and can belong to other species.

reaction | equation | compartment | EC | gene rule | PMID
rxn38254_c: Phenylalanine Transaminase | L-Glutamate + Phenylpyruvate ⇌ 2-Oxoglutarate + L-Phenylalanine | cytosol | 2.6.1.1, 2.6.1.5, 2.6.1.57 | tba:TERMP_01282 or bde:BDP_0294 or bde:BDP_0349 or bde:BDP_1582 | -
rxn32389_c: 2-phenylacetamide amidohydrolase | 2-Phenylacetamide + H2O + H+ ⇌ NH3 + PACT | cytosol | 3.5.1.4 | lagg:B0E33_10030 or vei:Veis_0353 or bde:BDP_2243 | -
rxn30045_c: Phenylacetate-Coa Ligase | PACT + ATP + CoA → Phenylacetyl-CoA + PPi + AMP + 2 H+ | cytosol | 6.2.1.30 | dov:DSCO28_35770 or dalk:DSCA_28400 or dba:Dbac_1405 or dwd:DSCW_47150 | -
rxn16679_c: Phenylacetyl-Coa:Oxygen Oxidoreductase (1,2-Epoxidizing) | NADPH + O2 + H+ + Phenylacetyl-CoA → 2-(1,2-Epoxy-1,2-dihydrophenyl)acetyl-CoA + H2O + NADP | cytosol | 1.14.13.149 | far:ABE41_003835 | -
rxn01004_c: Phenylpyruvate keto-enol-isomerase | Phenylpyruvate ⇌ enol-Phenylpyruvate | cytosol | 5.3.2.1 | theu:HPC62_01355 | -
rxn33688_c: Caffeoyl-CoA O-methyltransferase | Caffeoyl-CoA + S-Adenosyl-L-methionine ⇌ Feruloyl-CoA + S-Adenosyl-homocysteine + H+ | cytosol | 2.1.1.104 | sle:sle_66660 or npu:Npun_R3683 | -
rxn37809_c: 3-Hydroxyadipyl-Coa Dehydrogenase | (3S)-3-Hydroxyadipyl-CoA + NAD ⇌ 3-Oxoadipyl-CoA + NADH + H+ | cytosol | 1.1.1.157, 1.1.1.35 | bde:BDP_1368 | -
rxn01037_c: N-Benzoylglycine amidohydrolase | Hippurate + H2O ⇌ Glycine + Benzoate | cytosol | 3.5.1.32 | aro:B0909_25700 | -
rxn32711_c: Acetaldehyde Dehydrogenase (Acetylating) | NAD + CoA + Acetaldehyde ⇌ NADH + Acetyl-CoA + H+ | cytosol | 1.2.1.10 | bde:BDP_0426 | -